Lactobacillus taiwanensis strain 107u (Tjmoutinho/Lactobacillus): Atrazine degradation
Organism: Lactobacillus taiwanensis
4 reactions and 3 genes.
The model file names no subsystems; reactions are grouped by the subsystem or pathway that their identifiers have in BiGG, VMH, KEGG or MetaCyc, so a group may be only a fragment of its pathway.

- H2O + H+ + Cyromazine ⇌ NH3 + N-Cyclopropylammeline in the cytosol. rxn04779 (EC 3.5.4.-), encoded by 508451_._21_._peg_._166.
- H2O + H+ + N-Cyclopropylammeline ⇌ NH3 + N-Cyclopropylammelide in the cytosol. rxn04780 (EC 3.5.4.-), encoded by 508451_._21_._peg_._166.
- H2O + H+ + N-Cyclopropylammelide ⇌ Cyanuric acid + Cyclopropylamine in the cytosol. rxn04781 (EC 3.5.4.-), encoded by 508451_._21_._peg_._166.
- H2O + Biuret ⇌ NH3 + Allophanate in the cytosol. biuret amidohydrolase (EC 3.5.1.84), encoded by 508451_._21_._peg_._432 or 508451_._21_._peg_._694.